One subsystem of SRR9274807.asm1 (Gibbons-Lab/2021_microbiome_course_data), a genome-scale metabolic model of an organism or community that the file does not name: 3 reactions and 2 genes.
The model file names no subsystems; reactions are grouped by the subsystem or pathway that their identifiers have in BiGG, VMH, KEGG or MetaCyc, so a group may be only a fragment of its pathway.

1. FUCpts
   L-fuculose [extracellular space] + Phosphoenolpyruvate [cytosol] -> L-Fuculose 1-phosphate [cytosol] + Pyruvate [cytosol]

2. GLCADpts
   Alpha D-glucose [extracellular space] + Phosphoenolpyruvate [cytosol] -> Alpha-D-glucose 6 phosphate [cytosol] + Pyruvate [cytosol]
   Genes: k141_17_77

3. D-sorbitol transport via PEP:Pyr PTS
   Phosphoenolpyruvate [cytosol] + D-Sorbitol [extracellular space] -> Pyruvate [cytosol] + D-Sorbitol 6-phosphate [cytosol]
   Genes: k141_44_10
   MetaNetX MNXR104290

Subsystem: PEP-dependent transporter